Fructose and mannose metabolism - Actinomyces sp. zg-332
KEGG pathway actm00051
Organism: Actinomyces sp. zg-332 (Prokaryotes > Bacteria > Actinomycetota > Actinomyces)
Derived from the reference map by orthology, which does not show that the pathway is active here.
Class: Metabolism > Carbohydrate metabolism

## Reactions
  D-Mannose 6-phosphate <=> D-Mannose 1-phosphate (R01818, EC 5.4.2.8). Catalysed by phosphomannomutase: HCQ94_05205.
  D-Fructose 6-phosphate <=> D-Fructose 1,6-bisphosphate. Diphosphate + D-Fructose 6-phosphate <=> Orthophosphate + D-Fructose 1,6-bisphosphate (R00764, EC 2.7.1.90). Catalysed by diphosphate-dependent phosphofructokinase: HCQ94_02775.
  D-Fructose 1,6-bisphosphate <=> D-Glyceraldehyde 3-phosphate. D-Fructose 1,6-bisphosphate <=> Glycerone phosphate + D-Glyceraldehyde 3-phosphate (R01068, EC 4.1.2.13). Catalysed by fructose-bisphosphate aldolase, class II: HCQ94_00520, fbaA (HCQ94_05315).
  D-Glyceraldehyde 3-phosphate <=> Glycerone phosphate (R01015, EC 5.3.1.1). Catalysed by triosephosphate isomerase (TIM): HCQ94_03970.
  D-Fructose 1-phosphate <=> Glycerone phosphate + D-Glyceraldehyde (R02568, EC 4.1.2.13). Catalysed by fructose-bisphosphate aldolase, class II: HCQ94_00520, fbaA.
  D-Allose 6-phosphate <=> D-Allulose 6-phosphate (R09030, EC 5.3.1.6). Catalysed by ribose 5-phosphate isomerase B: HCQ94_01475.
